Phosphatidylcholine biosynthesis PC(14:1(11Z)/14:1(11Z)) (PW002842)

Organism: Saccharomyces cerevisiae S288C
Source: YMDB

Proteins
Phosphatidylethanolamine N-methyltransferase (PEM1, YGR157W, P05374); Methylene-fatty-acyl-phospholipid synthase (OPI3, YJR073C, P05375)

Metabolites
S-Adenosylhomocysteine; S-Adenosylmethionine; S-Adenosyl-L-methionine; hydron; PA(16:0/16:1(9Z)); PC(14:1(11Z)/14:1(11Z)); PE-NMe2(14:1(11Z)/14:1(11Z)); PE-NMe(14:1(11Z)/14:1(11Z)); PE(14:1(11Z)/14:1(11Z))

Reactions of these enzymes among the pathway's metabolites
1. PE(14:1(11Z)/14:1(11Z)) + S-Adenosylmethionine => PE-NMe(14:1(11Z)/14:1(11Z)) + Hydrogen Ion + S-Adenosylhomocysteine; enzyme: Phosphatidylethanolamine N-methyltransferase (PEM1)
2. PE-NMe(14:1(11Z)/14:1(11Z)) + S-Adenosyl-L-methionine => PE-NMe2(14:1(11Z)/14:1(11Z)) + S-Adenosylhomocysteine + hydron; enzyme: Methylene-fatty-acyl-phospholipid synthase (OPI3)
3. PE-NMe2(14:1(11Z)/14:1(11Z)) + S-Adenosylmethionine => S-Adenosylhomocysteine + Hydrogen Ion + PC(14:1(11Z)/14:1(11Z)); enzyme: Methylene-fatty-acyl-phospholipid synthase (OPI3)
4. PE-NMe(14:1(11Z)/14:1(11Z)) + S-Adenosylmethionine => PE-NMe2(14:1(11Z)/14:1(11Z)) + S-Adenosylhomocysteine + Hydrogen Ion; enzyme: Methylene-fatty-acyl-phospholipid synthase (OPI3)